EMBL GEMs Shigella dysenteriae Sd197: Murein Biosynthesis
Organism: Shigella dysenteriae Sd197
12 reactions and 10 genes.
The model file names no subsystems; reactions are grouped by the subsystem or pathway that their identifiers have in BiGG, VMH, KEGG or MetaCyc, so a group may be only a fragment of its pathway.

reaction | equation | compartment | EC | gene rule | PMID
Murein D,D-carboxypeptidase (murein5p3p) (periplasm) | H2O + Two linked disacharide pentapeptide and tripeptide murein units (uncrosslinked, middle of chain) → D-Alanine + Two linked disacharide tetrapeptide and tripeptide murein units (uncrosslinked, middle of chain) | periplasm | 3.4.16.4 | YP_402248.1 or YP_402512.1 or YP_403808.1 or YP_404845.1 | -
Murein L,D-carboxypeptidase (murein4p3p) (periplasm) | H2O + Two linked disacharide tetrapeptide and tripeptide murein units (uncrosslinked, middle of chain) → D-Alanine + Two linked disacharide tripeptide murein units (uncrosslinked, middle of chain) | periplasm | 3.4.17.13 | - | -
Murein polymerizing transglycosylase | 2 Undecaprenyl-diphospho-N-acetylmuramoyl-(N-acetylglucosamine)-L-ala-D-glu-meso-2,6-diaminopimeloyl-D-ala-D-ala [cytosol] → 2 H+ [cytosol] + 2 Undecaprenyl diphosphate [cytosol] + Two linked disacharide pentapeptide murein units (uncrosslinked, middle of chain) [periplasm] | several | - | YP_401887.1 or YP_404871.1 or YP_405138.2 or (YP_401887.1 and YP_403665.1) or (YP_403665.1 and YP_405138.2) | -
Murein crosslinking transpeptidase 1A:(A2pm->D-ala) (periplasm) | Two linked disacharide pentapeptide murein units (uncrosslinked, middle of chain) → D-Alanine + Two disacharide linked murein units, pentapeptide crosslinked tetrapeptide (A2pm->D-ala) (middle of chain) | periplasm | - | YP_401838.1 or YP_401887.1 or YP_402251.1 or YP_405138.2 | -
Murein D,D-carboxypeptidase (murein5px4p) (periplasm) | H2O + Two disacharide linked murein units, pentapeptide crosslinked tetrapeptide (A2pm->D-ala) (middle of chain) → D-Alanine + Two disacharide linked murein units, tetrapeptide corsslinked tetrapeptide (A2pm->D-ala) (middle of chain) | periplasm | 3.4.16.4 | YP_402248.1 or YP_402512.1 or YP_403808.1 or YP_404845.1 | -
Murein L,D-carboxypeptidase (murein5px4p) (periplasm) | H2O + Two disacharide linked murein units, pentapeptide crosslinked tetrapeptide (A2pm->D-ala) (middle of chain) → D-Alanyl-D-alanine + Two disacharide linked murein units, tripeptide crosslinked tetrapeptide (A2pm->D-ala) (middle of chain) | periplasm | 3.4.17.13 | - | -
Murein crosslinking transpeptidase 1B:(A2pm->A2pm) (periplasm) | Two linked disacharide pentapeptide murein units (uncrosslinked, middle of chain) → D-Alanyl-D-alanine + Two disacharide linked murein units, pentapeptide corsslinked tripeptide (A2pm->A2pm) (middle of chain) | periplasm | - | YP_401887.1 or YP_405138.2 | -
Murein D,D-carboxypeptidase (murein5p5p) (periplasm) | H2O + Two linked disacharide pentapeptide murein units (uncrosslinked, middle of chain) → D-Alanine + Two linked disacharide pentapeptide and tetrapeptide murein units (uncrosslinked, middle of chain) | periplasm | 3.4.16.4 | YP_402248.1 or YP_402512.1 or YP_403808.1 or YP_404845.1 | -
Murein D,D-carboxypeptidase (murein5p4p) (periplasm) | H2O + Two linked disacharide pentapeptide and tetrapeptide murein units (uncrosslinked, middle of chain) → D-Alanine + Two linked disacharide tetrapeptide murein units (uncrosslinked, middle of chain) | periplasm | 3.4.16.4 | YP_402248.1 or YP_402512.1 or YP_403808.1 or YP_404845.1 | -
Murein polymerizing transglycosylase 2 (three linked units) | Undecaprenyl-diphospho-N-acetylmuramoyl-(N-acetylglucosamine)-L-ala-D-glu-meso-2,6-diaminopimeloyl-D-ala-D-ala [cytosol] + Two linked disacharide pentapeptide murein units (uncrosslinked, middle of chain) [periplasm] → H+ [cytosol] + Undecaprenyl diphosphate [cytosol] + Three linked disacharide pentapeptide murein units (uncrosslinked, middle of chain) [periplasm] | several | - | YP_401887.1 or YP_404871.1 or YP_405138.2 or (YP_401887.1 and YP_403665.1) or (YP_403665.1 and YP_405138.2) | -
Murein crosslinking transpeptidase 1A:(A2pm->D-ala) (periplasm) | Three linked disacharide pentapeptide murein units (uncrosslinked, middle of chain) → 2 D-Alanine + Three disacharide linked murein units (pentapeptide crosslinked tetrapeptide (A2pm->D-ala) tetrapeptide corsslinked tetrapeptide (A2pm->D-ala)) (middle of chain) | periplasm | - | YP_401838.1 or YP_401887.1 or YP_402251.1 or YP_405138.2 | -
Murein D,D-carboxypeptidase (murein5px4px4p) (periplasm) | H2O + Three disacharide linked murein units (pentapeptide crosslinked tetrapeptide (A2pm->D-ala) tetrapeptide corsslinked tetrapeptide (A2pm->D-ala)) (middle of chain) → D-Alanine + Three disacharide linked murein units (tetrapeptide crosslinked tetrapeptide (A2pm->D-ala) & tetrapeptide corsslinked tetrapeptide (A2pm->D-ala)) (middle of chain) | periplasm | 3.4.16.4 | YP_402248.1 or YP_402512.1 or YP_403808.1 or YP_404845.1 | -